Transport in an organism or community that the file does not name
Subsystem of YT_bin_39_pep (JianfengLiu1/Biohydrogen_GEMs_iMeta), a genome-scale metabolic model of an organism or community that the file does not name. It holds 78 reactions and 30 genes.
The model file names no subsystems; reactions are grouped by the subsystem or pathway that their identifiers have in BiGG, VMH, KEGG or MetaCyc, so a group may be only a fragment of its pathway.

1. MNXR68734
   4-Hydroxy-benzyl alcohol [extracellular space] <-> 4-Hydroxy-benzyl alcohol [cytosol]

2. N-Acetyl-D-glucosamine transport via PEP:Pyr PTS
   N-Acetyl-D-glucosamine [extracellular space] + Phosphoenolpyruvate [cytosol] -> N-Acetyl-D-glucosamine 6-phosphate [cytosol] + Pyruvate [cytosol]
   Genes: YT_bin_39_GM001940

3. L-alanine transport via ABC system
   L-Alanine [extracellular space] + ATP [cytosol] + H2O [cytosol] -> ADP [cytosol] + L-Alanine [cytosol] + H+ [cytosol] + Phosphate [cytosol]
   Genes: YT_bin_39_GM000160

4. ARBT6Pt
   Arbutin 6-phosphate [extracellular space] <-> Arbutin 6-phosphate [cytosol]

5. Arbutin transport via PEPPyr PTS
   Arbutin [extracellular space] + Phosphoenolpyruvate [cytosol] -> Arbutin 6-phosphate [cytosol] + Pyruvate [cytosol]
   Genes: YT_bin_39_GM001940

6. Arsenite transport via diffusion (extracellular to cytoplasm)
   Arsenite [cytosol] <-> Arsenite [extracellular space]

7. L-aspartate transport via ABC system, EC 3.6.3.21
   L-Aspartate [extracellular space] + ATP [cytosol] + H2O [cytosol] -> ADP [cytosol] + L-Aspartate [cytosol] + H+ [cytosol] + Phosphate [cytosol]
   Genes: YT_bin_39_GM000160

8. Calcium efflux  via ABC system, EC 3.6.3.8
   ATP [cytosol] + Calcium [cytosol] + H2O [cytosol] -> ADP [cytosol] + Calcium [extracellular space] + H+ [cytosol] + Phosphate [cytosol]
   Genes: YT_bin_39_GM000214

9. Cadmium transport out via ABC system, EC 3.6.3.3, 3.6.3.46
   ATP [cytosol] + Cadmium [cytosol] + H2O [cytosol] -> ADP [cytosol] + Cadmium [extracellular space] + H+ [cytosol] + Phosphate [cytosol]
   Genes: YT_bin_39_GM001416

10. Methanethiol diffusion
   Methanethiol [extracellular space] <-> Methanethiol [cytosol]

11. Cobalt (Co+2) transport via diffusion (extracellular to cytoplasm)
   Co2+ [cytosol] <-> Co2+ [extracellular space]
   Genes: YT_bin_39_GM001774

12. L-cysteine transport via ABC system, EC 3.6.3.21
   ATP [cytosol] + L-Cysteine [extracellular space] + H2O [cytosol] -> ADP [cytosol] + L-Cysteine [cytosol] + H+ [cytosol] + Phosphate [cytosol]
   Genes: YT_bin_39_GM000160 or YT_bin_39_GM001552

13. Major Facilitator(MFS) TCDB:2.A.1.14.6
   Chloride [extracellular space] <-> Chloride [cytosol]
   Genes: YT_bin_39_GM001871 or YT_bin_39_GM001872

14. Dodecanoate transport via proton symport
   Dodecanoate (n-C12:0) [periplasm] + H+ [periplasm] -> Dodecanoate (n-C12:0) [cytosol] + H+ [cytosol]

15. Dipeptide transport via ABC system  ala asp
   Ala L asp L [extracellular space] + ATP [cytosol] + H2O [cytosol] -> ADP [cytosol] + Ala L asp L [cytosol] + H+ [cytosol] + Phosphate [cytosol]
   Genes: YT_bin_39_GM000933 and YT_bin_39_GM000934

16. Dipeptide transport via ABC system  gly glu
   ATP [cytosol] + Gly glu L [extracellular space] + H2O [cytosol] -> ADP [cytosol] + Gly glu L [cytosol] + H+ [cytosol] + Phosphate [cytosol]
   Genes: YT_bin_39_GM000933 and YT_bin_39_GM000934

17. Dipeptide transport via ABC system  met ala
   ATP [cytosol] + H2O [cytosol] + Met L ala L C8H16N2O3S [extracellular space] -> ADP [cytosol] + H+ [cytosol] + Met L ala L C8H16N2O3S [cytosol] + Phosphate [cytosol]
   Genes: YT_bin_39_GM000933 and YT_bin_39_GM000934

18. Dipeptide transport via ABC system  gly asp
   ATP [cytosol] + Gly asp L [extracellular space] + H2O [cytosol] -> ADP [cytosol] + Gly asp L [cytosol] + H+ [cytosol] + Phosphate [cytosol]
   Genes: YT_bin_39_GM000933 and YT_bin_39_GM000934

19. Dipeptide transport via ABC system  gly pro L
   ATP [cytosol] + Gly pro L C7H12N2O3 [extracellular space] + H2O [cytosol] -> ADP [cytosol] + Gly pro L C7H12N2O3 [cytosol] + H+ [cytosol] + Phosphate [cytosol]
   Genes: YT_bin_39_GM000933 and YT_bin_39_GM000934

20. Dipeptide transport via ABC system  cgly
   ATP [cytosol] + Cys Gly [extracellular space] + H2O [cytosol] -> ADP [cytosol] + Cys Gly [cytosol] + H+ [cytosol] + Phosphate [cytosol]
   Genes: YT_bin_39_GM000933 and YT_bin_39_GM000934

21. Dipeptide transport via ABC system  ala glu
   Ala L glu L [extracellular space] + ATP [cytosol] + H2O [cytosol] -> ADP [cytosol] + Ala L glu L [cytosol] + H+ [cytosol] + Phosphate [cytosol]
   Genes: YT_bin_39_GM000933 and YT_bin_39_GM000934

22. Dipeptide transport via ABC system  gly asn
   ATP [cytosol] + Gly asn L [extracellular space] + H2O [cytosol] -> ADP [cytosol] + Gly asn L [cytosol] + H+ [cytosol] + Phosphate [cytosol]
   Genes: YT_bin_39_GM000933 and YT_bin_39_GM000934

23. 5-Deoxy-D-ribose transport by diffusion
   5'-deoxyribose [cytosol] -> 5'-deoxyribose [extracellular space]

24. Iron (II) transport via ABC system
   ATP [cytosol] + Fe2+ [extracellular space] + H2O [cytosol] -> ADP [cytosol] + Fe2+ [cytosol] + H+ [cytosol] + Phosphate [cytosol]
   Genes: YT_bin_39_GM000611

25. Iron (III) transport via ABC system, EC 3.6.3.30
   ATP [cytosol] + Iron (Fe3+) [extracellular space] + H2O [cytosol] -> ADP [cytosol] + Iron (Fe3+) [cytosol] + H+ [cytosol] + Phosphate [cytosol]
   Genes: YT_bin_39_GM000160 or YT_bin_39_GM000319

26. FEexchange
   Iron (Fe3+) [extracellular space] <-> Iron (Fe3+) [cytosol]

27. Iron  III  dicitrate transport via ABC system
   ATP [cytosol] + 2 Citrate [extracellular space] + Iron (Fe3+) [extracellular space] + H2O [cytosol] -> ADP [cytosol] + 2 Citrate [cytosol] + Iron (Fe3+) [cytosol] + H+ [cytosol] + Phosphate [cytosol]
   Genes: YT_bin_39_GM000319

28. D-fructose transport via PEP:Pyr PTS
   D-Fructose [extracellular space] + Phosphoenolpyruvate [cytosol] -> D-Fructose 1-phosphate [cytosol] + Pyruvate [cytosol]
   Genes: YT_bin_39_GM001940 or YT_bin_39_GM001942

29. Galactomannan transport via ABC system
   ATP [cytosol] + Galactomannan(n=4 repeat units mannose, alpha-1,4 man) [extracellular space] + H2O [cytosol] -> ADP [cytosol] + Galactomannan(n=4 repeat units mannose, alpha-1,4 man) [cytosol] + H+ [cytosol] + Phosphate [cytosol]
   Genes: YT_bin_39_GM000932 and YT_bin_39_GM000933 and YT_bin_39_GM000935

30. Galactomannan transport via ABC system
   ATP [cytosol] + Galactomannan(n=6 repeat units mannose, alpha-1,4 man) [extracellular space] + H2O [cytosol] -> ADP [cytosol] + Galactomannan(n=6 repeat units mannose, alpha-1,4 man) [cytosol] + H+ [cytosol] + Phosphate [cytosol]
   Genes: YT_bin_39_GM000932 and YT_bin_39_GM000933 and YT_bin_39_GM000935

31. Galactitol transport via PEP:Pyr PTS
   Galactitol [extracellular space] + Phosphoenolpyruvate [cytosol] -> Galactitol 1-phosphate [cytosol] + Pyruvate [cytosol]

32. D-Galacturonate transport (transport mechanism unknown - evidence from biolog data)
   D-Galacturonate [extracellular space] <-> D-Galacturonate [cytosol]

33. D-glucosamine transport via PEP:Pyr PTS
   D-Glucosamine [extracellular space] + Phosphoenolpyruvate [cytosol] -> D-Glucosamine 6-phosphate [cytosol] + Pyruvate [cytosol]
   Genes: YT_bin_39_GM001940

34. Glucomannan transport via ABC system
   ATP [cytosol] + Glucomannan (n=4 repeat units, glc beta-1,4 man) [extracellular space] + H2O [cytosol] -> ADP [cytosol] + Glucomannan (n=4 repeat units, glc beta-1,4 man) [cytosol] + H+ [cytosol] + Phosphate [cytosol]
   Genes: YT_bin_39_GM000932 and YT_bin_39_GM000933 and YT_bin_39_GM000935

35. Glucomannan transport via ABC system
   ATP [cytosol] + Glucomannan (n=6 repeat units, glc beta-1,4 man) [extracellular space] + H2O [cytosol] -> ADP [cytosol] + Glucomannan (n=6 repeat units, glc beta-1,4 man) [cytosol] + H+ [cytosol] + Phosphate [cytosol]
   Genes: YT_bin_39_GM000932 and YT_bin_39_GM000933 and YT_bin_39_GM000935

36. D-gluconate transport via proton symport, reversible
   D-Gluconate [extracellular space] + H+ [extracellular space] -> D-Gluconate [cytosol] + H+ [cytosol]
   Genes: YT_bin_39_GM000675

37. D-glucose transport via PEP:Pyr PTS
   D-Glucose [extracellular space] + Phosphoenolpyruvate [cytosol] -> D-Glucose 6-phosphate [cytosol] + Pyruvate [cytosol]
   Genes: YT_bin_39_GM001940

38. L-glutamine transport via ABC system, EC 3.6.3.21
   ATP [cytosol] + L-Glutamine [extracellular space] + H2O [cytosol] -> ADP [cytosol] + L-Glutamine [cytosol] + H+ [cytosol] + Phosphate [cytosol]
   Genes: YT_bin_39_GM000160

39. L-glutamate transport via ABC system, EC 3.6.3.21
   ATP [cytosol] + L-Glutamate [extracellular space] + H2O [cytosol] -> ADP [cytosol] + L-Glutamate [cytosol] + H+ [cytosol] + Phosphate [cytosol]
   Genes: YT_bin_39_GM000160

40. Glutathione transport
   ATP [cytosol] + Reduced glutathione [extracellular space] + H2O [cytosol] -> ADP [cytosol] + Reduced glutathione [cytosol] + H+ [cytosol] + Phosphate [cytosol]
   Genes: YT_bin_39_GM000935 or YT_bin_39_GM001552

41. H2s transport (diffusion)
   Hydrogen sulfide [cytosol] <-> Hydrogen sulfide [extracellular space]
   Genes: none (spontaneous)

42. Hexadecanoate transport via proton symport
   H+ [periplasm] + Hexadecanoate (n-C16:0) [periplasm] -> H+ [cytosol] + Hexadecanoate (n-C16:0) [cytosol]

43. L-histidine transport via ABC system, EC 3.6.3.21
   ATP [cytosol] + H2O [cytosol] + L-Histidine [extracellular space] -> ADP [cytosol] + H+ [cytosol] + L-Histidine [cytosol] + Phosphate [cytosol]
   Genes: YT_bin_39_GM000160

44. L-isoleucine transport via ABC system
   ATP [cytosol] + H2O [cytosol] + L-Isoleucine [extracellular space] -> ADP [cytosol] + H+ [cytosol] + L-Isoleucine [cytosol] + Phosphate [cytosol]
   Genes: YT_bin_39_GM000160

45. L-leucine transport via ABC system
   ATP [cytosol] + H2O [cytosol] + L-Leucine [extracellular space] -> ADP [cytosol] + H+ [cytosol] + L-Leucine [cytosol] + Phosphate [cytosol]
   Genes: YT_bin_39_GM000160

46. MALTHPabc
   ATP [cytosol] + H2O [cytosol] + Maltoheptaose [extracellular space] -> ADP [cytosol] + H+ [cytosol] + Maltoheptaose [cytosol] + Phosphate [cytosol]

47. MAN1P transport inout via proton symport
   H+ [extracellular space] + D-Mannose 1-phosphate [extracellular space] <-> H+ [cytosol] + D-Mannose 1-phosphate [cytosol]

48. Mannotetraose transport via ABC transporter
   ATP [cytosol] + H2O [cytosol] + Mannotetraose [extracellular space] -> ADP [cytosol] + H+ [cytosol] + Mannotetraose [cytosol] + Phosphate [cytosol]

49. D-mannose transport via PEP:Pyr PTS
   D-Mannose [extracellular space] + Phosphoenolpyruvate [cytosol] -> D-Mannose 6-phosphate [cytosol] + Pyruvate [cytosol]
   Genes: YT_bin_39_GM001940

50. L-methionine transport via ABC system
   ATP [cytosol] + H2O [cytosol] + L-Methionine [extracellular space] -> ADP [cytosol] + H+ [cytosol] + L-Methionine [cytosol] + Phosphate [cytosol]
   Genes: YT_bin_39_GM000160

51. Magnesium transport in/out via permease (no H+)
   Magnesium [cytosol] <-> Magnesium [extracellular space]
   Genes: YT_bin_39_GM001602 or YT_bin_39_GM001774

52. D-Mannitol 1-phosphate transport (transport mechanism unknown - evidence from biolog data)
   D-Mannitol 1-phosphate [extracellular space] <-> D-Mannitol 1-phosphate [cytosol]

53. Mannitol transport via PEP:Pyr PTS
   D-Mannitol [extracellular space] + Phosphoenolpyruvate [cytosol] -> D-Mannitol 1-phosphate [cytosol] + Pyruvate [cytosol]
   Genes: YT_bin_39_GM001940

54. Manganese transport via ABC system, EC 3.6.3.35
   ATP [cytosol] + H2O [cytosol] + Manganese [extracellular space] -> ADP [cytosol] + H+ [cytosol] + Manganese [cytosol] + Phosphate [cytosol]
   Genes: YT_bin_39_GM000319 or YT_bin_39_GM000426

55. NADH: quinone oxidoreductas, NQR-type
   4 H+ [cytosol] + Sodium [cytosol] + NADH [cytosol] + Ubiquinone-8 [cytosol] -> 3 H+ [periplasm] + Sodium [periplasm] + NAD+ [cytosol] + Ubiquinol-8 [cytosol]
   Genes: YT_bin_39_GM000044 and YT_bin_39_GM000045 and YT_bin_39_GM000047

56. Ammonia ireversible transport (periplasm)
   H+ [periplasm] + Ammonium [periplasm] -> H+ [cytosol] + Ammonium [cytosol]
   Genes: YT_bin_39_GM000713

57. Octadecanoate transport via proton symport
   H+ [periplasm] + Octadecanoate (n-C18:0) [periplasm] -> H+ [cytosol] + Octadecanoate (n-C18:0) [cytosol]
   Genes: YT_bin_39_GM000834

58. Octadecenoate transport via proton symport
   H+ [periplasm] + Octadecenoate (n-C18:1) [periplasm] -> H+ [cytosol] + Octadecenoate (n-C18:1) [cytosol]
   Genes: YT_bin_39_GM000834

59. PIMEtr
   Pimelate [extracellular space] -> Pimelate [cytosol]

60. Phosphate transport via ABC system, EC 3.6.3.27
   ATP [cytosol] + H2O [cytosol] + Phosphate [extracellular space] -> ADP [cytosol] + H+ [cytosol] + 2 Phosphate [cytosol]
   Genes: YT_bin_39_GM000148 or (YT_bin_39_GM000147 and YT_bin_39_GM000148)

61. Inorganic diphosphatase (sodium translocation)
   H2O [cytosol] + Sodium [cytosol] + Diphosphate [cytosol] -> H+ [cytosol] + Sodium [extracellular space] + 2 Phosphate [cytosol]
   Genes: YT_bin_39_GM001534

62. Diphosphate transport in via ABC system
   ATP [cytosol] + H2O [cytosol] + Diphosphate [extracellular space] -> ADP [cytosol] + H+ [cytosol] + Phosphate [cytosol] + Diphosphate [cytosol]
   Genes: YT_bin_39_GM000148

63. Tripeptide Opp3 transport
   ATP [cytosol] + H2O [cytosol] + Proline-histidine-glutamine tripeptide [extracellular space] -> ADP [cytosol] + H+ [cytosol] + Phosphate [cytosol] + Proline-histidine-glutamine tripeptide [cytosol]
   Genes: YT_bin_39_GM000935

64. L-proline transport via ABC system
   ATP [cytosol] + H2O [cytosol] + L-Proline [extracellular space] -> ADP [cytosol] + H+ [cytosol] + Phosphate [cytosol] + L-Proline [cytosol]
   Genes: YT_bin_39_GM000160

65. Putrescine transport via ABC system, EC 3.6.3.31
   ATP [cytosol] + H2O [cytosol] + Putrescine [extracellular space] -> ADP [cytosol] + H+ [cytosol] + Phosphate [cytosol] + Putrescine [cytosol]
   Genes: YT_bin_39_GM000160

66. Tripeptide transport
   ATP [cytosol] + H2O [cytosol] + Serine-glutamine-glycine tripeptide [extracellular space] -> ADP [cytosol] + H+ [cytosol] + Phosphate [cytosol] + Serine-glutamine-glycine tripeptide [cytosol]
   Genes: YT_bin_39_GM000935

67. Sulfate transport via ABC system, EC 3.6.3.25
   ATP [cytosol] + H2O [cytosol] + Sulfate [extracellular space] -> ADP [cytosol] + H+ [cytosol] + Phosphate [cytosol] + Sulfate [cytosol]
   Genes: YT_bin_39_GM000160 or (YT_bin_39_GM001642 and YT_bin_39_GM001643)

68. Sulfur diffusion
   Sulfur [extracellular space] <-> Sulfur [cytosol]
   Genes: none (spontaneous)

69. Trehalose transport via PEP:Pyr PTS, EC 2.7.1.69
   Phosphoenolpyruvate [cytosol] + Trehalose [extracellular space] -> Pyruvate [cytosol] + Alpha,alpha'-Trehalose 6-phosphate [cytosol]
   Genes: YT_bin_39_GM001940

70. Tetradecanoate transport via proton symport
   H+ [periplasm] + Tetradecanoate (n-C14:0) [periplasm] -> H+ [cytosol] + Tetradecanoate (n-C14:0) [cytosol]

71. Trithionate transport
   Trithionate [extracellular space] -> Trithionate [periplasm]

72. L-valine transport via ABC system
   ATP [cytosol] + H2O [cytosol] + L-Valine [extracellular space] -> ADP [cytosol] + H+ [cytosol] + Phosphate [cytosol] + L-Valine [cytosol]
   Genes: YT_bin_39_GM000160

73. D-xylose transport via ABC system
   ATP [cytosol] + H2O [cytosol] + D-Xylose [extracellular space] -> ADP [cytosol] + H+ [cytosol] + Phosphate [cytosol] + D-Xylose [cytosol]
   Genes: YT_bin_39_GM000932 and YT_bin_39_GM000933

74. Zinc transport via ABC system, EC 3.6.3.5
   ATP [cytosol] + H2O [cytosol] + Zinc [extracellular space] -> ADP [cytosol] + H+ [cytosol] + Phosphate [cytosol] + Zinc [cytosol]
   Genes: YT_bin_39_GM001552

75. ADD_xyl
   Diphosphate [extracellular space] + H+ [extracellular space] -> Diphosphate [cytosol] + H+ [cytosol]

76. PIexchange
   Phosphate [extracellular space] <-> Phosphate [cytosol]

77. Acetoin transport via ABC system
   R Acetoin [extracellular space] + ATP [cytosol] + H2O [cytosol] -> R Acetoin [cytosol] + ADP [cytosol] + H+ [cytosol] + Phosphate [cytosol]
   Genes: YT_bin_39_GM001923 or YT_bin_39_GM001985

78. Acetoin efflux  via ABC system
   R Acetoin [cytosol] + ATP [cytosol] + H2O [cytosol] -> R Acetoin [extracellular space] + ADP [cytosol] + H+ [cytosol] + Phosphate [cytosol]
   Genes: YT_bin_39_GM001985